Fatty acid biosynthesis in Spiroplasma diminutum CUAS-1
Subsystem of KBase model GCF_000439455.1, a genome-scale metabolic model of Spiroplasma diminutum CUAS-1. It holds 12 reactions and 1 gene.
The model file names no subsystems; reactions are grouped by the subsystem or pathway that their identifiers have in BiGG, VMH, KEGG or MetaCyc, so a group may be only a fragment of its pathway.

1. (3R)-3-Hydroxypalmitoyl-[acyl-carrier-protein]:NADP+ oxidoreductase (rxn05336_c0), EC 1.1.1.100, 2.3.1.85, 2.3.1.86
   NADP + R-3-hydroxypalmitoyl-acyl-carrierprotein- ⇌ NADPH + 3-oxohexadecanoyl-acp  (cytosol)
   Genes: SDIMI_RS03695

2. (3R)-3-Hydroxydodecanoyl-[acyl-carrier-protein]:NADP+ oxidoreductase (rxn05340_c0), EC 1.1.1.100, 2.3.1.85, 2.3.1.86
   NADP + D-3-Hydroxydodecanoyl-[acp] ⇌ NADPH + 3-oxododecanoyl-acp  (cytosol)
   Genes: SDIMI_RS03695

3. (3R)-3-Hydroxydecanoyl-[acyl-carrier-protein]:NADP+ oxidoreductase (rxn05338_c0), EC 1.1.1.100, 2.3.1.85, 2.3.1.86
   NADP + (R)-3-Hydroxydecanoyl-[acyl-carrier protein] ⇌ NADPH + H+ + 3-oxodecanoyl-acp  (cytosol)
   Genes: SDIMI_RS03695

4. (3R)-3-Hydroxyhexanoyl-[acyl-carrier-protein]:NADP+ oxidoreductase (rxn05337_c0), EC 1.1.1.100, 2.3.1.85, 2.3.1.86
   NADP + D-3-Hydroxyhexanoyl-[acp] ⇌ NADPH + 3-Oxohexanoyl-[acp]  (cytosol)
   Genes: SDIMI_RS03695

5. (3R)-3-Hydroxybutanoyl-[acyl-carrier protein]:NADP+ oxidoreductase (rxn05339_c0), EC 1.1.1.100, 2.3.1.85, 2.3.1.86
   NADP + (R)-3-Hydroxybutanoyl-[acyl-carrier protein] ⇌ NADPH + Acetoacetyl-ACP  (cytosol)
   Genes: SDIMI_RS03695

6. FabH (rxn08766_c0), EC 2.3.1.180
   CoA + CO2 + Acetoacetyl-ACP → Acetyl-CoA + Malonyl-acyl-carrierprotein-  (cytosol)

7. (3R)-3-Hydroxytetradecanoyl-[acyl-carrier-protein]:NADP+ oxidoreductase (rxn05342_c0), EC 1.1.1.100, 2.3.1.85, 2.3.1.86
   NADP + HMA ⇌ NADPH + 3-oxotetradecanoyl-acp  (cytosol)
   Genes: SDIMI_RS03695

8. (3R)-3-Hydroxyoctanoyl-[acyl-carrier-protein]:NADP+ oxidoreductase (rxn05341_c0), EC 1.1.1.100, 2.3.1.85, 2.3.1.86
   NADP + (R)-3-Hydroxyoctanoyl-[acyl-carrier protein] ⇌ NADPH + H+ + 3-oxooctanoyl-acp  (cytosol)
   Genes: SDIMI_RS03695

9. fatty-acid--CoA ligase (tetradecenoate), peroxisomal (rxn09451_c0)
   PPi + AMP + Tetradecenoyl-CoA → ATP + CoA + tetradecenoate  (cytosol)

10. fatty-acyl-ACP synthase (n-C16:1ACP), mitochondrial (rxn09430_c0)
   3 H2O + 3 NADP + CO2 + ACP + Hexadecenoyl-ACP → 3 NADPH + O2 + 2 H+ + Myristoyl-ACP + Malonyl-acyl-carrierprotein-  (cytosol)

11. fatty-acyl-ACP synthase (n-C14:0ACP), mitochondrial (rxn09436_c0)
   H2O + 2 NADP + CO2 + Myristoyl-ACP + ACP → 2 NADPH + 2 H+ + Dodecanoyl-ACP + Malonyl-acyl-carrierprotein-  (cytosol)

12. fatty-acyl-ACP synthase (n-C14:1ACP), mitochondrial (rxn09434_c0)
   3 H2O + 3 NADP + CO2 + ACP + Tetradecenoyl-ACP → 3 NADPH + O2 + 2 H+ + Dodecanoyl-ACP + Malonyl-acyl-carrierprotein-  (cytosol)